Pathway: Styrene degradation - Mycobacterium sp. djl-10
KEGG pathway myj00643
Organism: Mycobacterium sp. djl-10 (Prokaryotes > Bacteria > Actinomycetota > Mycobacterium)
Projected from a reference pathway through KEGG orthologs, so not all of it need apply to this organism.
Only part of this genome's gene assignments is listed here.
Class: Metabolism > Xenobiotics biodegradation and metabolism

[Reactions]
  Lactoyl-CoA => (S)-Lactate. Lactoyl-CoA + Acetate <=> (S)-Lactate + Acetyl-CoA (R05508, EC 2.8.3.1). Catalysed by propionate CoA-transferase: BCA37_03540.
  Acrylamide => Acrylic acid. Acrylic acid + Ammonia <=> Acrylamide + H2O (R05551, EC 3.5.1.4). Catalysed by amidase: BCA37_10280, BCA37_12350, BCA37_15850, BCA37_23710.
  2-Phenylacetamide => Phenylacetic acid. 2-Phenylacetamide + H2O <=> Phenylacetic acid + Ammonia (R02540, EC 3.5.1.4). Catalysed by amidase: BCA37_10280, BCA37_12350, BCA37_15850, BCA37_23710.
  Phenylacetonitrile => Phenylacetic acid. Phenylacetonitrile + 2 H2O <=> Phenylacetic acid + Ammonia (R07855, EC 3.5.5.1). Catalysed by nitrilase: BCA37_09910.
